One subsystem of AGORA2 Streptococcus agalactiae FSL S3 137, a genome-scale metabolic model of Streptococcus agalactiae FSL S3 137, version 2.01: 120 reactions and 9 genes.

1. 10-methyl-undecanoyl-ACPmalonyl-[acyl-carrier-protein] C-acyltransferase (decarboxylating), EC 2.3.1.41
   10-methyl-undecanoyl-ACP + proton + Malonyl-[acyl-carrier protein] => 12-methyl-3-oxo-tridecanoyl-ACP + acyl carrier protein + Carbon dioxide  (cytosol)
   Genes: (SAG0043_RS118300 or SAG0043_RS112130) and SAG0043_RS118325
   MetaNetX MNXR47572

2. 12-methyl-3-oxo-tridecanoyl-ACPNADP+ oxidoreductase, EC 1.1.1.100
   12-methyl-3-oxo-tridecanoyl-ACP + proton + Nicotinamide adenine dinucleotide phosphate - reduced <=> 12-methyl-3-hydroxy-tridecanoyl-ACP + Nicotinamide adenine dinucleotide phosphate  (cytosol)
   Genes: SAG0043_RS112165 or SAG0043_RS118305
   MetaNetX MNXR27700

3. 12-methyl-tridecanoyl-ACPmalonyl-[acyl-carrier-protein] C-acyltransferase (decarboxylating), EC 2.3.1.41
   12-methyl-tridecanoyl-ACP + proton + Malonyl-[acyl-carrier protein] => 14-methyl-3-oxo-pentadecanoyl-ACP + acyl carrier protein + Carbon dioxide  (cytosol)
   Genes: (SAG0043_RS118300 or SAG0043_RS112130) and SAG0043_RS118325
   MetaNetX MNXR47573

4. 14-methyl-3-oxo-pentadecanoyl-ACPNADP+ oxidoreductase, EC 1.1.1.100
   14-methyl-3-oxo-pentadecanoyl-ACP + proton + Nicotinamide adenine dinucleotide phosphate - reduced <=> 14-methyl-3-hydroxy-pentadecanoyl-ACP + Nicotinamide adenine dinucleotide phosphate  (cytosol)
   Genes: SAG0043_RS112165 or SAG0043_RS118305
   MetaNetX MNXR27704

5. 2-methylpropionyl-ACPmalonyl-[acyl-carrier-protein] C-acyltransferase (decarboxylating), EC 2.3.1.41
   2-methylpropionyl-ACP,isobutyryl-ACP + proton + Malonyl-[acyl-carrier protein] => 4-methyl-3-oxo-pentanoyl-ACP + acyl carrier protein + Carbon dioxide  (cytosol)
   Genes: (SAG0043_RS112130 or SAG0043_RS118300) and SAG0043_RS118325
   MetaNetX MNXR47568

6. 4-methyl-3-oxo-pentanoyl-ACPNADP+ oxidoreductase, EC 1.1.1.100
   4-methyl-3-oxo-pentanoyl-ACP + proton + Nicotinamide adenine dinucleotide phosphate - reduced <=> 4-methyl-3-hydroxy-pentanoyl-ACP + Nicotinamide adenine dinucleotide phosphate  (cytosol)
   Genes: SAG0043_RS112165 or SAG0043_RS118305
   MetaNetX MNXR27684

7. 3-methylbutanoyl-ACPmalonyl-[acyl-carrier-protein] C-acyltransferase (decarboxylating), EC 2.3.1.41
   3-methylbutanoyl-ACP,isovaleryl-ACP + proton + Malonyl-[acyl-carrier protein] => 5-methyl-3-oxo-hexanoyl-ACP + acyl carrier protein + Carbon dioxide  (cytosol)
   Genes: (SAG0043_RS112130 or SAG0043_RS118300) and SAG0043_RS118325
   MetaNetX MNXR47561

8. 5-methyl-3-oxo-hexanoyl-ACPNADP+ oxidoreductase, EC 1.1.1.100
   5-methyl-3-oxo-hexanoyl-ACP + proton + Nicotinamide adenine dinucleotide phosphate - reduced <=> 5-methyl-3-hydroxy-hexanoyl-ACP + Nicotinamide adenine dinucleotide phosphate  (cytosol)
   Genes: SAG0043_RS112165 or SAG0043_RS118305
   MetaNetX MNXR27659

9. 5-methyl-3-hydroxy-hexanoyl-ACP hydro-lyase, EC 4.2.1.59
   5-methyl-3-hydroxy-hexanoyl-ACP => 5-methyl-trans-hex-2-enoyl-ACP + Water  (cytosol)
   MetaNetX MNXR27660

10. 5mthex2eACP[c][e]:nad[c]P+ oxidoreductase (A-specific), EC 1.3.1.10
   5-methyl-trans-hex-2-enoyl-ACP + proton + Nicotinamide adenine dinucleotide phosphate - reduced => 5-methyl-hexanoyl-ACP + Nicotinamide adenine dinucleotide phosphate  (cytosol)
   MetaNetX MNXR27661

11. 5-methyl-hexanoyl-ACPmalonyl-[acyl-carrier-protein] C-acyltransferase (decarboxylating), EC 2.3.1.41
   5-methyl-hexanoyl-ACP + proton + Malonyl-[acyl-carrier protein] => 7-methyl-3-oxo-octanoyl-ACP + acyl carrier protein + Carbon dioxide  (cytosol)
   Genes: (SAG0043_RS112130 or SAG0043_RS118300) and SAG0043_RS118325
   MetaNetX MNXR47562

12. 7-methyl-3-oxo-octanoyl-ACPNADP+ oxidoreductase, EC 1.1.1.100
   7-methyl-3-oxo-octanoyl-ACP + proton + Nicotinamide adenine dinucleotide phosphate - reduced <=> 7-methyl-3-hydroxy-octanoyl-ACP + Nicotinamide adenine dinucleotide phosphate  (cytosol)
   Genes: SAG0043_RS118305 or SAG0043_RS112165
   MetaNetX MNXR27663

13. 7-methyl-3-hydroxy-octanoyl-ACP hydro-lyase, EC 4.2.1.59
   7-methyl-3-hydroxy-octanoyl-ACP => 7-methyl-trans-oct-2-enoyl-ACP + Water  (cytosol)
   MetaNetX MNXR27664

14. 7mtoct2eACP[c][e]:nad[c]P+ oxidoreductase (A-specific), EC 1.3.1.10
   7-methyl-trans-oct-2-enoyl-ACP + proton + Nicotinamide adenine dinucleotide phosphate - reduced => 7-methyl-octanoyl-ACP + Nicotinamide adenine dinucleotide phosphate  (cytosol)
   MetaNetX MNXR27665

15. 7-methyl-octanoyl-ACPmalonyl-[acyl-carrier-protein] C-acyltransferase (decarboxylating), EC 2.3.1.41
   7-methyl-octanoyl-ACP + proton + Malonyl-[acyl-carrier protein] => 9-methyl-3-oxo-decanoyl-ACP + acyl carrier protein + Carbon dioxide  (cytosol)
   Genes: SAG0043_RS118325 and (SAG0043_RS112130 or SAG0043_RS118300)
   MetaNetX MNXR47563

16. 9-methyl-3-oxo-decanoyl-ACPNADP+ oxidoreductase, EC 1.1.1.100
   9-methyl-3-oxo-decanoyl-ACP + proton + Nicotinamide adenine dinucleotide phosphate - reduced <=> 9-methyl-3-hydroxy-decanoyl-ACP + Nicotinamide adenine dinucleotide phosphate  (cytosol)
   Genes: SAG0043_RS112165 or SAG0043_RS118305
   MetaNetX MNXR27667

17. 9-methyl-3-hydroxy-decanoyl-ACP hydro-lyase, EC 4.2.1.59
   9-methyl-3-hydroxy-decanoyl-ACP => 9-methyl-trans-dec-2-enoyl-ACP + Water  (cytosol)
   MetaNetX MNXR27668

18. 9mtdec2eACP[c][e]:nad[c]P+ oxidoreductase (A-specific, EC 1.3.1.10
   9-methyl-trans-dec-2-enoyl-ACP + proton + Nicotinamide adenine dinucleotide phosphate - reduced => 9-methyl-decanoyl-ACP + Nicotinamide adenine dinucleotide phosphate  (cytosol)
   MetaNetX MNXR27669

19. 9-methyl-decanoyl-ACPmalonyl-[acyl-carrier-protein] C-acyltransferase (decarboxylating), EC 2.3.1.41
   9-methyl-decanoyl-ACP + proton + Malonyl-[acyl-carrier protein] => 11-methyl-3-oxo-dodecanoyl-ACP + acyl carrier protein + Carbon dioxide  (cytosol)
   Genes: SAG0043_RS118325 and (SAG0043_RS118300 or SAG0043_RS112130)
   MetaNetX MNXR47564

20. 11-methyl-3-oxo-dodecanoyl-ACPNADP+ oxidoreductase, EC 1.1.1.100
   11-methyl-3-oxo-dodecanoyl-ACP + proton + Nicotinamide adenine dinucleotide phosphate - reduced <=> 11-methyl-3-hydroxy-dodecanoyl-ACP + Nicotinamide adenine dinucleotide phosphate  (cytosol)
   Genes: SAG0043_RS112165 or SAG0043_RS118305
   MetaNetX MNXR27671

21. 11-methyl-3-hydroxy-dodecanoyl-ACP hydro-lyase, EC 4.2.1.59
   11-methyl-3-hydroxy-dodecanoyl-ACP => 11-methyl-trans-dodec-2-enoyl-ACP + Water  (cytosol)
   MetaNetX MNXR27672

22. 11-methyl-trans-dodec-2-enoyl-ACPNAD+ oxidoreductase (A-specific), EC 1.3.1.9
   11-methyl-trans-dodec-2-enoyl-ACP + proton + Nicotinamide adenine dinucleotide - reduced => 11-methyl-dodecanoyl-ACP + Nicotinamide adenine dinucleotide  (cytosol)
   MetaNetX MNXR27716

23. 11-methyl-dodecanoyl-ACPmalonyl-[acyl-carrier-protein] C-acyltransferase (decarboxylating), EC 2.3.1.41
   11-methyl-dodecanoyl-ACP + proton + Malonyl-[acyl-carrier protein] => 13-methyl-3-oxo-tetra-decanoyl-ACP + acyl carrier protein + Carbon dioxide  (cytosol)
   Genes: SAG0043_RS118325 and (SAG0043_RS118300 or SAG0043_RS112130)
   MetaNetX MNXR47565

24. 13-methyl-3-oxo-tetra-decanoyl-ACPNADP+ oxidoreductase, EC 1.1.1.100
   13-methyl-3-oxo-tetra-decanoyl-ACP + proton + Nicotinamide adenine dinucleotide phosphate - reduced <=> 13-methyl-3-hydroxy-tetra-decanoyl-ACP + Nicotinamide adenine dinucleotide phosphate  (cytosol)
   Genes: SAG0043_RS118305 or SAG0043_RS112165
   MetaNetX MNXR27675

25. 13-methyl-3-hydroxy-tetra-decanoyl-ACP hydro-lyase, EC 4.2.1.59
   13-methyl-3-hydroxy-tetra-decanoyl-ACP => 13-methyl-trans-tetra-dec-2-enoyl-ACP + Water  (cytosol)
   MetaNetX MNXR27676

26. 13mtmrs2eACP[c][e]:nad[c]P+ oxidoreductase (A-specific), EC 1.3.1.10
   13-methyl-trans-tetra-dec-2-enoyl-ACP + proton + Nicotinamide adenine dinucleotide phosphate - reduced => 13-methyl-tetra-decanoyl-ACP + Nicotinamide adenine dinucleotide phosphate  (cytosol)
   MetaNetX MNXR27677

27. 13-methyl-tetra-decanoyl-ACPmalonyl-[acyl-carrier-protein] C-acyltransferase (decarboxylating), EC 2.3.1.41
   13-methyl-tetra-decanoyl-ACP + proton + Malonyl-[acyl-carrier protein] => 15-methyl-3-oxo-hexa-decanoyl-ACP + acyl carrier protein + Carbon dioxide  (cytosol)
   Genes: SAG0043_RS118325 and (SAG0043_RS112130 or SAG0043_RS118300)
   MetaNetX MNXR47566

28. 15-methyl-3-oxo-hexa-decanoyl-ACPNADP+ oxidoreductase, EC 1.1.1.100
   15-methyl-3-oxo-hexa-decanoyl-ACP + proton + Nicotinamide adenine dinucleotide phosphate - reduced <=> 15-methyl-3-hydroxy-hexa-decanoyl-ACP + Nicotinamide adenine dinucleotide phosphate  (cytosol)
   Genes: SAG0043_RS112165 or SAG0043_RS118305
   MetaNetX MNXR27679

29. 15-methyl-3-hydroxy-hexa-decanoyl-ACP hydro-lyase, EC 4.2.1.59
   15-methyl-3-hydroxy-hexa-decanoyl-ACP => 15-methyl-trans-hexa-dec-2-enoyl-ACP + Water  (cytosol)
   MetaNetX MNXR27680

30. 15mtpalm2eACP[c][e]:nad[c]P+ oxidoreductase (A-specific), EC 1.3.1.10
   15-methyl-trans-hexa-dec-2-enoyl-ACP + proton + Nicotinamide adenine dinucleotide phosphate - reduced => 15-methyl-hexa-decanoyl-ACP + Nicotinamide adenine dinucleotide phosphate  (cytosol)
   MetaNetX MNXR27681

31. 4-methyl-3-oxo-hexanoyl-ACPmalonyl-[acyl-carrier-protein] C-acyltransferase (decarboxylating), EC 2.3.1.41
   2-methylbutanoyl-ACP,2-methylbutyryl-ACP + proton + Malonyl-[acyl-carrier protein] => 4-methyl-3-oxo-hexanoyl-ACP + acyl carrier protein + Carbon dioxide  (cytosol)
   Genes: (SAG0043_RS118300 or SAG0043_RS112130) and SAG0043_RS118325
   MetaNetX MNXR47554

32. 4-methyl-3-oxo-hexanoyl-ACPNADP+ oxidoreductase, EC 1.1.1.100
   4-methyl-3-oxo-hexanoyl-ACP + proton + Nicotinamide adenine dinucleotide phosphate - reduced <=> 4-methyl-3-hydroxy-hexanoyl-ACP + Nicotinamide adenine dinucleotide phosphate  (cytosol)
   Genes: SAG0043_RS118305 or SAG0043_RS112165
   MetaNetX MNXR27634

33. 4-methyl-3-hydroxy-hexanoyl-ACP hydro-lyase, EC 4.2.1.59
   4-methyl-3-hydroxy-hexanoyl-ACP => 4-methyl-trans-hex-2-enoyl-ACP + Water  (cytosol)
   MetaNetX MNXR27635

34. 4mthex2eACP[c][e]:nad[c]P+ oxidoreductase (A-specific), EC 1.3.1.10
   4-methyl-trans-hex-2-enoyl-ACP + proton + Nicotinamide adenine dinucleotide phosphate - reduced => 4-methyl-hexanoyl-ACP + Nicotinamide adenine dinucleotide phosphate  (cytosol)
   MetaNetX MNXR27636

35. 4-methyl-hexanoyl-ACPmalonyl-[acyl-carrier-protein] C-acyltransferase (decarboxylating), EC 2.3.1.41
   4-methyl-hexanoyl-ACP + proton + Malonyl-[acyl-carrier protein] => 6-methyl-3-oxo-octanoyl-ACP + acyl carrier protein + Carbon dioxide  (cytosol)
   Genes: SAG0043_RS118325 and (SAG0043_RS112130 or SAG0043_RS118300)
   MetaNetX MNXR47555

36. 6-methyl-3-oxo-octanoyl-ACPNADP+ oxidoreductase, EC 1.1.1.100
   6-methyl-3-oxo-octanoyl-ACP + proton + Nicotinamide adenine dinucleotide phosphate - reduced <=> 6-methyl-3-hydroxy-octanoyl-ACP + Nicotinamide adenine dinucleotide phosphate  (cytosol)
   Genes: SAG0043_RS112165 or SAG0043_RS118305
   MetaNetX MNXR27638

37. 6-methyl-3-hydroxy-octanoyl-ACP hydro-lyase, EC 4.2.1.59
   6-methyl-3-hydroxy-octanoyl-ACP => 6-methyl-trans-oct-2-enoyl-ACP + Water  (cytosol)
   MetaNetX MNXR27639

38. 6-methyl-trans-oct-2-enoyl-ACPNAD+ oxidoreductase (A-specific), EC 1.3.1.9
   6-methyl-trans-oct-2-enoyl-ACP + proton + Nicotinamide adenine dinucleotide - reduced => 6-methyl-octanoyl-ACP + Nicotinamide adenine dinucleotide  (cytosol)
   MetaNetX MNXR27708

39. 6-methyl-octanoyl-ACPmalonyl-[acyl-carrier-protein] C-acyltransferase (decarboxylating), EC 2.3.1.41
   6-methyl-octanoyl-ACP + proton + Malonyl-[acyl-carrier protein] => 8-methyl-3-oxo-decanoyl-ACP + acyl carrier protein + Carbon dioxide  (cytosol)
   Genes: (SAG0043_RS118300 or SAG0043_RS112130) and SAG0043_RS118325
   MetaNetX MNXR47556

40. 8-methyl-3-oxo-decanoyl-ACPNADP+ oxidoreductase, EC 1.1.1.100
   8-methyl-3-oxo-decanoyl-ACP + proton + Nicotinamide adenine dinucleotide phosphate - reduced <=> 8-methyl-3-hydroxy-decanoyl-ACP + Nicotinamide adenine dinucleotide phosphate  (cytosol)
   Genes: SAG0043_RS112165 or SAG0043_RS118305
   MetaNetX MNXR27642

41. 8-methyl-3-hydroxy-decanoyl-ACP hydro-lyase, EC 4.2.1.59
   8-methyl-3-hydroxy-decanoyl-ACP => 8-methyl-trans-dec-2-enoyl-ACP + Water  (cytosol)
   MetaNetX MNXR27643

42. 8-methyl-trans-dec-2-enoyl-ACPNAD+ oxidoreductase (A-specific), EC 1.3.1.9
   8-methyl-trans-dec-2-enoyl-ACP + proton + Nicotinamide adenine dinucleotide - reduced => 8-methyl-decanoyl-ACP + Nicotinamide adenine dinucleotide  (cytosol)
   MetaNetX MNXR27709

43. 8-methyl-decanoyl-ACPmalonyl-[acyl-carrier-protein] C-acyltransferase (decarboxylating), EC 2.3.1.41
   8-methyl-decanoyl-ACP + proton + Malonyl-[acyl-carrier protein] => 10-methyl-3-oxo-dodecanoyl-ACP + acyl carrier protein + Carbon dioxide  (cytosol)
   Genes: SAG0043_RS118325 and (SAG0043_RS112130 or SAG0043_RS118300)
   MetaNetX MNXR47557

44. 10-methyl-3-oxo-dodecanoyl-ACPNADP+ oxidoreductase, EC 1.1.1.100
   10-methyl-3-oxo-dodecanoyl-ACP + proton + Nicotinamide adenine dinucleotide phosphate - reduced <=> 10-methyl-3-hydroxy-dodecanoyl-ACP + Nicotinamide adenine dinucleotide phosphate  (cytosol)
   Genes: SAG0043_RS118305 or SAG0043_RS112165
   MetaNetX MNXR27646

45. 10-methyl-3-hydroxy-dodecanoyl-ACP hydro-lyase, EC 4.2.1.59
   10-methyl-3-hydroxy-dodecanoyl-ACP => 10-methyl-trans-dodec-2-enoyl-ACP + Water  (cytosol)
   MetaNetX MNXR27647

46. 10mtddec2eACP[c][e]:nad[c]P+ oxidoreductase (A-specific), EC 1.3.1.10
   10-methyl-trans-dodec-2-enoyl-ACP + proton + Nicotinamide adenine dinucleotide phosphate - reduced => 10-methyl-dodecanoyl-ACP + Nicotinamide adenine dinucleotide phosphate  (cytosol)
   MetaNetX MNXR27648

47. 10-methyl-dodecanoyl-ACPmalonyl-[acyl-carrier-protein] C-acyltransferase (decarboxylating), EC 2.3.1.41
   10-methyl-dodecanoyl-ACP + proton + Malonyl-[acyl-carrier protein] => 12-methyl-3-oxo-tetra-decanoyl-ACP + acyl carrier protein + Carbon dioxide  (cytosol)
   Genes: SAG0043_RS118325 and (SAG0043_RS112130 or SAG0043_RS118300)
   MetaNetX MNXR47558

48. 12-methyl-3-oxo-tetra-decanoyl-ACPNADP+ oxidoreductase, EC 1.1.1.100
   12-methyl-3-oxo-tetra-decanoyl-ACP + proton + Nicotinamide adenine dinucleotide phosphate - reduced <=> 12-methyl-3-hydroxy-tetra-decanoyl-ACP + Nicotinamide adenine dinucleotide phosphate  (cytosol)
   Genes: SAG0043_RS112165 or SAG0043_RS118305
   MetaNetX MNXR27650

49. 12-methyl-3-hydroxy-tetra-decanoyl-ACP hydro-lyase, EC 4.2.1.59
   12-methyl-3-hydroxy-tetra-decanoyl-ACP => 12-methyl-trans-tetra-dec-2-enoyl-ACP + Water  (cytosol)
   MetaNetX MNXR27651

50. 12-methyl-trans-tetra-dec-2-enoyl-ACPNAD+ oxidoreductase (A-specific), EC 1.3.1.9
   12-methyl-trans-tetra-dec-2-enoyl-ACP + proton + Nicotinamide adenine dinucleotide - reduced => 12-methyl-tetra-decanoyl-ACP + Nicotinamide adenine dinucleotide  (cytosol)
   MetaNetX MNXR27711

51. 12-methyl-tetra-decanoyl-ACPmalonyl-[acyl-carrier-protein] C-acyltransferase (decarboxylating), EC 2.3.1.41
   12-methyl-tetra-decanoyl-ACP + proton + Malonyl-[acyl-carrier protein] => 14-methyl-3-oxo-hexa-decanoyl-ACP + acyl carrier protein + Carbon dioxide  (cytosol)
   Genes: SAG0043_RS118325 and (SAG0043_RS118300 or SAG0043_RS112130)
   MetaNetX MNXR47559

52. 14-methyl-3-oxo-hexa-decanoyl-ACPNADP+ oxidoreductase, EC 1.1.1.100
   14-methyl-3-oxo-hexa-decanoyl-ACP + proton + Nicotinamide adenine dinucleotide phosphate - reduced <=> 14-methyl-3-hydroxy-hexa-decanoyl-ACP + Nicotinamide adenine dinucleotide phosphate  (cytosol)
   Genes: SAG0043_RS118305 or SAG0043_RS112165
   MetaNetX MNXR27654

53. 14-methyl-3-hydroxy-hexa-decanoyl-ACP hydro-lyase, EC 4.2.1.59
   14-methyl-3-hydroxy-hexa-decanoyl-ACP => 14-methyl-trans-hexa-dec-2-enoyl-ACP + Water  (cytosol)
   MetaNetX MNXR27655

54. 14mtpalm2eACP[c][e]:nad[c]P+ oxidoreductase (A-specific), EC 1.3.1.10
   14-methyl-trans-hexa-dec-2-enoyl-ACP + proton + Nicotinamide adenine dinucleotide phosphate - reduced => 14-methyl-hexa-decanoyl-ACP + Nicotinamide adenine dinucleotide phosphate  (cytosol)
   MetaNetX MNXR27656

55. 4-methyl-pentanoyl-ACPmalonyl-[acyl-carrier-protein] C-acyltransferase (decarboxylating), EC 2.3.1.41
   4-methyl-pentanoyl-ACP + proton + Malonyl-[acyl-carrier protein] => 6-methyl-3-oxo-heptanoyl-ACP + acyl carrier protein + Carbon dioxide  (cytosol)
   Genes: (SAG0043_RS118300 or SAG0043_RS112130) and SAG0043_RS118325
   MetaNetX MNXR47569

56. 6-methyl-3-oxo-heptanoyl-ACPNADP+ oxidoreductase, EC 1.1.1.100
   6-methyl-3-oxo-heptanoyl-ACP + proton + Nicotinamide adenine dinucleotide phosphate - reduced <=> 6-methyl-3-hydroxy-heptanoyl-ACP + Nicotinamide adenine dinucleotide phosphate  (cytosol)
   Genes: SAG0043_RS118305 or SAG0043_RS112165
   MetaNetX MNXR27688

57. 6-methyl-heptanoyl-ACPmalonyl-[acyl-carrier-protein] C-acyltransferase (decarboxylating), EC 2.3.1.41
   6-methyl-heptanoyl-ACP + proton + Malonyl-[acyl-carrier protein] => 8-methyl-3-oxo-nonanoyl-ACP + acyl carrier protein + Carbon dioxide  (cytosol)
   Genes: SAG0043_RS118325 and (SAG0043_RS112130 or SAG0043_RS118300)
   MetaNetX MNXR47570

58. 8-methyl-3-oxo-nonanoyl-ACPNADP+ oxidoreductase, EC 1.1.1.100
   8-methyl-3-oxo-nonanoyl-ACP + proton + Nicotinamide adenine dinucleotide phosphate - reduced <=> 8-methyl-3-hydroxy-nonanoyl-ACP + Nicotinamide adenine dinucleotide phosphate  (cytosol)
   Genes: SAG0043_RS112165 or SAG0043_RS118305
   MetaNetX MNXR27692

59. 8-methyl-nonanoyl-ACPmalonyl-[acyl-carrier-protein] C-acyltransferase (decarboxylating), EC 2.3.1.41
   8-methyl-nonanoyl-ACP + proton + Malonyl-[acyl-carrier protein] => 10-methyl-3-oxo-undecanoyl-ACP + acyl carrier protein + Carbon dioxide  (cytosol)
   Genes: SAG0043_RS118325 and (SAG0043_RS118300 or SAG0043_RS112130)
   MetaNetX MNXR47571

60. 10-methyl-3-oxo-undecanoyl-ACPNADP+ oxidoreductase, EC 1.1.1.100
   10-methyl-3-oxo-undecanoyl-ACP + proton + Nicotinamide adenine dinucleotide phosphate - reduced <=> 10-methyl-3-hydroxy-undecanoyl-ACP + Nicotinamide adenine dinucleotide phosphate  (cytosol)
   Genes: SAG0043_RS118305 or SAG0043_RS112165
   MetaNetX MNXR27696

61. 3-hydroxyacyl-CoA dehydratase (3-hydroxyisobutyryl-CoA), EC 4.2.1.17
   2-Methylprop-2-enoyl-CoA + Water => (S)-3-Hydroxyisobutyryl-CoA  (cytosol)
   Genes: WP_000667365.1
   MetaNetX MNXR32870

62. 2-Methylprop-2-enoyl-CoA (2-Methylbut-2-enoyl-CoA), EC 4.2.1.17
   2-methylcrotonoyl-CoA(4-) + Water <=> (2S,3S)-3-hydroxy-2-methylbutanoyl-CoA(4-)  (cytosol)
   Genes: WP_000667365.1
   MetaNetX MNXR1873

63. 3-hydroxyacyl-CoA dehydrogenase (2-Methylacetoacetyl-CoA), EC 1.1.1.35
   (2S,3S)-3-hydroxy-2-methylbutanoyl-CoA(4-) + Nicotinamide adenine dinucleotide <=> 2-methylacetoacetyl-CoA(4-) + proton + Nicotinamide adenine dinucleotide - reduced  (cytosol)
   Genes: (unknown gene and SAG0043_RS113685) or SAG0043_RS113685
   MetaNetX MNXR2909

64. Fatty-Acid- Coenzyme A Ligase (Tetradecanoate), EC 6.2.1.3
   ATP + Coenzyme A + tetradecanoate (n-C14:0) => AMP + Diphosphate + Tetradecanoyl-CoA (n-C14:0CoA)  (cytosol)
   Genes: WP_000894037.1 or SAG0043_RS112665

65. C160 Fatty Acid Activation, EC 6.2.1.3
   ATP + Coenzyme A + Hexadecanoate (n-C16:0) => AMP + Palmitoyl-CoA (n-C16:0CoA) + Diphosphate  (cytosol)
   Genes: WP_000894037.1 or SAG0043_RS112665

66. Fatty-Acid- Coenzyme A Ligase (Hexadecenoate)
   ATP + Coenzyme A + Hexadecenoate (n-C16:1) <=> AMP + Hexadecenoyl-CoA (n-C16:1CoA) + Diphosphate  (cytosol)
   Genes: WP_000894037.1 or SAG0043_RS112665
   MetaNetX MNXR99156

67. C180 Fatty Acid Activation, EC 6.2.1.3
   ATP + Coenzyme A + octadecanoate (n-C18:0) => AMP + Diphosphate + Stearoyl-CoA (n-C18:0CoA)  (cytosol)
   Genes: SAG0043_RS112665 or WP_000894037.1

68. C181 Fatty Acid Activation, EC 6.2.1.3
   ATP + Coenzyme A + octadecenoate (n-C18:1) => AMP + Octadecenoyl-CoA (n-C18:1CoA) + Diphosphate  (cytosol)
   Genes: SAG0043_RS112665 or WP_000894037.1

69. fatty-acid--CoA ligase (ANTEISO15), EC 6.2.1.3
   ATP + Coenzyme A + Fatty acid (Anteiso-C15:0) <=> fa4coa,Anteiso-C15:0 CoA Anteisopentadecanoyl-CoA + AMP + Diphosphate  (cytosol)
   Genes: WP_000894037.1 or SAG0043_RS112665
   MetaNetX MNXR27602

70. fatty-acid--CoA ligase (ANTEISO17), EC 6.2.1.3
   ATP + Coenzyme A + Fatty acid (Anteiso-C17:0) <=> fa12coa,Anteiso-C17:0 CoA Anteisoheptadecanoyl-CoA + AMP + Diphosphate  (cytosol)
   Genes: WP_000894037.1 or SAG0043_RS112665
   MetaNetX MNXR27605

71. fatty-acid--CoA ligase (ISO14), EC 6.2.1.3
   ATP + Coenzyme A + Fatty acid (Iso-C14:0) <=> AMP + fa1coa,Iso-C14:0 CoA Isotetradecanoyl-CoA + Diphosphate  (cytosol)
   Genes: SAG0043_RS112665 or WP_000894037.1
   MetaNetX MNXR27601

72. fatty-acid--CoA ligase (ISO15), EC 6.2.1.3
   ATP + Coenzyme A + Fatty acid (Iso-C15:0) <=> AMP + fa3coa,Iso-C15:0 CoA Isopentadecanoyl-CoA + Diphosphate  (cytosol)
   Genes: WP_000894037.1 or SAG0043_RS112665
   MetaNetX MNXR27603

73. fatty-acid--CoA ligase (ISO16), EC 6.2.1.3
   ATP + Coenzyme A + Fatty acid (iso-C16:0) <=> AMP + fa6coa,Iso-C16:0 CoA Isohexadecanoyl-CoA + Diphosphate  (cytosol)
   Genes: SAG0043_RS112665 or WP_000894037.1
   MetaNetX MNXR27604

74. fatty-acid--CoA ligase (ISO17), EC 6.2.1.3
   ATP + Coenzyme A + Fatty acid (Iso-C17:0) <=> AMP + fa11coa, Iso-C17:0 CoA Isoheptadecanoyl-CoA + Diphosphate  (cytosol)
   Genes: WP_000894037.1 or SAG0043_RS112665
   MetaNetX MNXR27606

75. 3-hydroxyacyl-CoA dehydrogenase (acetoacetyl-CoA), EC 1.1.1.35
   Acetoacetyl-CoA + proton + Nicotinamide adenine dinucleotide - reduced <=> (S)-3-hydroxybutanoyl-CoA(4-) + Nicotinamide adenine dinucleotide  (cytosol)
   Genes: (unknown gene and SAG0043_RS113685) or SAG0043_RS113685
   MetaNetX MNXR2899

76. 3-hydroxyacyl-CoA dehydratase (3-hydroxybutanoyl-CoA), EC 4.2.1.17
   (S)-3-hydroxybutanoyl-CoA(4-) <=> crotonoyl-CoA(4-) + Water  (cytosol)
   Genes: WP_000667365.1
   MetaNetX MNXR1863

77. 3-hydroxyacyl-CoA dehydrogenase (3-oxohexanoyl-CoA), EC 1.1.1.35
   3-Oxohexanoyl-CoA + proton + Nicotinamide adenine dinucleotide - reduced <=> (S)-3-Hydroxyhexanoyl-CoA + Nicotinamide adenine dinucleotide  (cytosol)
   Genes: (unknown gene and SAG0043_RS113685) or SAG0043_RS113685
   MetaNetX MNXR2901

78. 3-hydroxyacyl-CoA dehydrogenase (3-oxooctanoyl-CoA), EC 1.1.1.35
   3-Oxooctanoyl-CoA + proton + Nicotinamide adenine dinucleotide - reduced <=> (S)-3-Hydroxyoctanoyl-CoA + Nicotinamide adenine dinucleotide  (cytosol)
   Genes: (unknown gene and SAG0043_RS113685) or SAG0043_RS113685
   MetaNetX MNXR2902

79. 3-hydroxyacyl-CoA dehydratase (3-hydroxyoctanoyl-CoA), EC 4.2.1.17
   (S)-3-Hydroxyoctanoyl-CoA <=> Water + trans-Oct-2-enoyl-CoA  (cytosol)
   Genes: WP_000667365.1
   MetaNetX MNXR1867

80. 3-hydroxyacyl-CoA dehydrogenase (3-oxodecanoyl-CoA), EC 1.1.1.35
   3-Oxodecanoyl-CoA + proton + Nicotinamide adenine dinucleotide - reduced <=> (S)-3-Hydroxydecanoyl-CoA + Nicotinamide adenine dinucleotide  (cytosol)
   Genes: (SAG0043_RS113685 and unknown gene) or SAG0043_RS113685
   MetaNetX MNXR2903

81. 3-hydroxyacyl-CoA dehydratase (3-hydroxydecanoyl-CoA), EC 4.2.1.17
   (S)-3-Hydroxydecanoyl-CoA <=> trans-Dec-2-enoyl-CoA + Water  (cytosol)
   Genes: WP_000667365.1
   MetaNetX MNXR1868

82. 3-hydroxyacyl-CoA dehydrogenase (3-oxododecanoyl-CoA), EC 1.1.1.35
   3-Oxododecanoyl-CoA + proton + Nicotinamide adenine dinucleotide - reduced <=> (S)-3-Hydroxydodecanoyl-CoA + Nicotinamide adenine dinucleotide  (cytosol)
   Genes: (SAG0043_RS113685 and unknown gene) or SAG0043_RS113685
   MetaNetX MNXR2904

83. 3-hydroxyacyl-CoA dehydratase (3-hydroxydodecanoyl-CoA), EC 4.2.1.17
   (S)-3-Hydroxydodecanoyl-CoA <=> trans-Dodec-2-enoyl-CoA + Water  (cytosol)
   Genes: WP_000667365.1
   MetaNetX MNXR1869

84. 3-hydroxyacyl-CoA dehydrogenase (3-oxotetradecanoyl-CoA), EC 1.1.1.35
   3-Oxotetradecanoyl-CoA + proton + Nicotinamide adenine dinucleotide - reduced <=> (S)-3-Hydroxytetradecanoyl-CoA + Nicotinamide adenine dinucleotide  (cytosol)
   Genes: (SAG0043_RS113685 and unknown gene) or SAG0043_RS113685
   MetaNetX MNXR2905

85. 3-hydroxyacyl-CoA dehydratase (3-hydroxytetradecanoyl-CoA), EC 4.2.1.17
   (S)-3-Hydroxytetradecanoyl-CoA <=> Water + trans-Tetradec-2-enoyl-CoA  (cytosol)
   Genes: WP_000667365.1
   MetaNetX MNXR1870

86. 3-hydroxyacyl-CoA dehydrogenase (3-oxohexadecanoyl-CoA), EC 1.1.1.35
   3-oxopalmitoyl-CoA(4-) + proton + Nicotinamide adenine dinucleotide - reduced <=> (S)-3-Hydroxyhexadecanoyl-CoA + Nicotinamide adenine dinucleotide  (cytosol)
   Genes: (SAG0043_RS113685 and unknown gene) or SAG0043_RS113685
   MetaNetX MNXR2906

87. 3-hydroxyacyl-CoA dehydratase (3-hydroxyhexadecanoyl-CoA), EC 4.2.1.17
   (S)-3-Hydroxyhexadecanoyl-CoA <=> Water + trans-Hexadec-2-enoyl-CoA  (cytosol)
   Genes: WP_000667365.1
   MetaNetX MNXR1871

88. 3-hydroxyadipyl-CoA dehydrogenase (NADH), EC 1.1.1.35
   (3S)-3-Hydroxyadipyl-CoA + Nicotinamide adenine dinucleotide => proton + Nicotinamide adenine dinucleotide - reduced + 3-Oxoadipyl-CoA  (cytosol)
   Genes: (SAG0043_RS113685 and unknown gene) or SAG0043_RS113685
   MetaNetX MNXR60328

89. beta-ketoacyl-ACP synthase, EC 2.3.1.41
   Acetyl-ACP + proton + Malonyl-[acyl-carrier protein] => acyl carrier protein + Acetoacetyl-ACP + Carbon dioxide  (cytosol)
   Genes: SAG0043_RS118325 and (SAG0043_RS112130 or SAG0043_RS118300)
   MetaNetX MNXR83172

90. 3-oxoacyl-[acyl-carrier-protein] reductase (n-C4:0), EC 1.1.1.100
   Acetoacetyl-ACP + proton + Nicotinamide adenine dinucleotide phosphate - reduced <=> (3R)-3-Hydroxyacyl-[acyl-carrier protein] + Nicotinamide adenine dinucleotide phosphate  (cytosol)
   Genes: SAG0043_RS112165 or SAG0043_RS118305
   MetaNetX MNXR74285

91. 3-hydroxyacyl-[acyl-carrier-protein] dehydratase (n-C4:0), EC 4.2.1.59
   (3R)-3-Hydroxyacyl-[acyl-carrier protein] => But-2-enoyl-[acyl-carrier protein] + Water  (cytosol)
   MetaNetX MNXR71008

92. enoyl-[acyl-carrier-protein] reductase (NADH) (n-C4:0), EC 1.3.1.9
   But-2-enoyl-[acyl-carrier protein] + proton + Nicotinamide adenine dinucleotide - reduced => Butyryl-ACP (n-C4:0ACP) + Nicotinamide adenine dinucleotide  (cytosol)

93. 3-oxoacyl-[acyl-carrier-protein] synthase (n-C6:0), EC 2.3.1.41
   Butyryl-ACP (n-C4:0ACP) + proton + Malonyl-[acyl-carrier protein] => 3-Oxohexanoyl-[acyl-carrier protein] + acyl carrier protein + Carbon dioxide  (cytosol)
   Genes: (SAG0043_RS118300 or SAG0043_RS112130) and SAG0043_RS118325
   MetaNetX MNXR81385

94. 3-oxoacyl-[acyl-carrier-protein] reductase (n-C6:0), EC 1.1.1.100
   3-Oxohexanoyl-[acyl-carrier protein] + proton + Nicotinamide adenine dinucleotide phosphate - reduced <=> (R)-3-Hydroxyhexanoyl-[acyl-carrier protein] + Nicotinamide adenine dinucleotide phosphate  (cytosol)
   Genes: SAG0043_RS118305 or SAG0043_RS112165
   MetaNetX MNXR68190

95. 3-hydroxyacyl-[acyl-carrier-protein] dehydratase (n-C6:0), EC 4.2.1.59
   (R)-3-Hydroxyhexanoyl-[acyl-carrier protein] => Water + trans-Hex-2-enoyl-[acyl-carrier protein]  (cytosol)
   MetaNetX MNXR68177

96. enoyl-[acyl-carrier-protein] reductase (NADH) (n-C6:0), EC 1.3.1.9
   proton + Nicotinamide adenine dinucleotide - reduced + trans-Hex-2-enoyl-[acyl-carrier protein] => Hexanoyl-ACP (n-C6:0ACP) + Nicotinamide adenine dinucleotide  (cytosol)
   MetaNetX MNXR68780

97. 3-oxoacyl-[acyl-carrier-protein] synthase (n-C8:0), EC 2.3.1.41
   proton + Hexanoyl-ACP (n-C6:0ACP) + Malonyl-[acyl-carrier protein] => 3-Oxooctanoyl-[acyl-carrier protein] + acyl carrier protein + Carbon dioxide  (cytosol)
   Genes: SAG0043_RS118325 and (SAG0043_RS112130 or SAG0043_RS118300)
   MetaNetX MNXR81386

98. 3-oxoacyl-[acyl-carrier-protein] reductase (n-C8:0), EC 1.1.1.100
   3-Oxooctanoyl-[acyl-carrier protein] + proton + Nicotinamide adenine dinucleotide phosphate - reduced <=> (R)-3-Hydroxyoctanoyl-[acyl-carrier protein] + Nicotinamide adenine dinucleotide phosphate  (cytosol)
   Genes: SAG0043_RS112165 or SAG0043_RS118305
   MetaNetX MNXR68191

99. 3-hydroxyacyl-[acyl-carrier-protein] dehydratase (n-C8:0), EC 4.2.1.59
   (R)-3-Hydroxyoctanoyl-[acyl-carrier protein] => Water + trans-Oct-2-enoyl-[acyl-carrier protein]  (cytosol)
   MetaNetX MNXR68178

100. enoyl-[acyl-carrier-protein] reductase (NADH) (n-C8:0), EC 1.3.1.9
   proton + Nicotinamide adenine dinucleotide - reduced + trans-Oct-2-enoyl-[acyl-carrier protein] => Nicotinamide adenine dinucleotide + Octanoyl-ACP (n-C8:0ACP)  (cytosol)
   MetaNetX MNXR68782

101. 3-oxoacyl-[acyl-carrier-protein] synthase (n-C10:0), EC 2.3.1.41
   proton + Malonyl-[acyl-carrier protein] + Octanoyl-ACP (n-C8:0ACP) => 3-Oxodecanoyl-[acyl-carrier protein] + acyl carrier protein + Carbon dioxide  (cytosol)
   Genes: (SAG0043_RS118300 or SAG0043_RS112130) and SAG0043_RS118325
   MetaNetX MNXR81380

102. 3-oxoacyl-[acyl-carrier-protein] reductase (n-C10:0), EC 1.1.1.100
   3-Oxodecanoyl-[acyl-carrier protein] + proton + Nicotinamide adenine dinucleotide phosphate - reduced <=> (R)-3-Hydroxydecanoyl-[acyl-carrier protein] + Nicotinamide adenine dinucleotide phosphate  (cytosol)
   Genes: SAG0043_RS112165 or SAG0043_RS118305
   MetaNetX MNXR68183

103. 3-hydroxyacyl-[acyl-carrier-protein] dehydratase (n-C10:0), EC 4.2.1.59
   (R)-3-Hydroxydecanoyl-[acyl-carrier protein] => Water + trans-Dec-2-enoyl-[acyl-carrier protein]  (cytosol)
   MetaNetX MNXR68167

104. enoyl-[acyl-carrier-protein] reductase (NADH) (n-C10:0), EC 1.3.1.9
   proton + Nicotinamide adenine dinucleotide - reduced + trans-Dec-2-enoyl-[acyl-carrier protein] => Decanoyl-ACP (n-C10:0ACP) + Nicotinamide adenine dinucleotide  (cytosol)
   MetaNetX MNXR68768

105. 3-oxoacyl-[acyl-carrier-protein] synthase (n-C12:0), EC 2.3.1.41
   Decanoyl-ACP (n-C10:0ACP) + proton + Malonyl-[acyl-carrier protein] => 3-Oxododecanoyl-[acyl-carrier protein] + acyl carrier protein + Carbon dioxide  (cytosol)
   Genes: SAG0043_RS118325 and (SAG0043_RS118300 or SAG0043_RS112130)
   MetaNetX MNXR81381

106. 3-oxoacyl-[acyl-carrier-protein] reductase (n-C12:0), EC 1.1.1.100
   3-Oxododecanoyl-[acyl-carrier protein] + proton + Nicotinamide adenine dinucleotide phosphate - reduced <=> (R)-3-Hydroxydodecanoyl-[acyl-carrier protein] + Nicotinamide adenine dinucleotide phosphate  (cytosol)
   Genes: SAG0043_RS118305 or SAG0043_RS112165
   MetaNetX MNXR68184

107. 3-hydroxyacyl-[acyl-carrier-protein] dehydratase (n-C12:0), EC 4.2.1.59
   (R)-3-Hydroxydodecanoyl-[acyl-carrier protein] => Water + trans-Dodec-2-enoyl-[acyl-carrier protein]  (cytosol)
   MetaNetX MNXR68168

108. enoyl-[acyl-carrier-protein] reductase (NADH) (n-C12:0), EC 1.3.1.9
   proton + Nicotinamide adenine dinucleotide - reduced + trans-Dodec-2-enoyl-[acyl-carrier protein] => Dodecanoyl-ACP (n-C12:0ACP) + Nicotinamide adenine dinucleotide  (cytosol)
   MetaNetX MNXR68770

109. 3-oxoacyl-[acyl-carrier-protein] synthase (n-C14:0), EC 2.3.1.41
   Dodecanoyl-ACP (n-C12:0ACP) + proton + Malonyl-[acyl-carrier protein] => 3-Oxotetradecanoyl-[acyl-carrier protein] + acyl carrier protein + Carbon dioxide  (cytosol)
   Genes: SAG0043_RS118325 and (SAG0043_RS112130 or SAG0043_RS118300)
   MetaNetX MNXR81382

110. 3-oxoacyl-[acyl-carrier-protein] reductase (n-C14:0), EC 1.1.1.100
   3-Oxotetradecanoyl-[acyl-carrier protein] + proton + Nicotinamide adenine dinucleotide phosphate - reduced <=> (R)-3-Hydroxytetradecanoyl-[acyl-carrier protein] + Nicotinamide adenine dinucleotide phosphate  (cytosol)
   Genes: SAG0043_RS118305 or SAG0043_RS112165
   MetaNetX MNXR68185

111. 3-hydroxyacyl-[acyl-carrier-protein] dehydratase (n-C14:0), EC 4.2.1.59
   (R)-3-Hydroxytetradecanoyl-[acyl-carrier protein] => Water + trans-Tetradec-2-enoyl-[acyl-carrier protein]  (cytosol)
   MetaNetX MNXR68170

112. enoyl-[acyl-carrier-protein] reductase (NADH) (n-C14:0), EC 1.3.1.9
   proton + Nicotinamide adenine dinucleotide - reduced + trans-Tetradec-2-enoyl-[acyl-carrier protein] => Myristoyl-ACP (n-C14:0ACP) + Nicotinamide adenine dinucleotide  (cytosol)
   MetaNetX MNXR68773

113. 3-oxoacyl-[acyl-carrier-protein] synthase (n-C16:0), EC 2.3.1.41
   proton + Malonyl-[acyl-carrier protein] + Myristoyl-ACP (n-C14:0ACP) => 3-Oxohexadecanoyl-[acyl-carrier protein] + acyl carrier protein + Carbon dioxide  (cytosol)
   Genes: (SAG0043_RS118300 or SAG0043_RS112130) and SAG0043_RS118325
   MetaNetX MNXR81383

114. 3-oxoacyl-[acyl-carrier-protein] reductase (n-C16:0), EC 1.1.1.100
   3-Oxohexadecanoyl-[acyl-carrier protein] + proton + Nicotinamide adenine dinucleotide phosphate - reduced <=> R-3-hydroxypalmitoyl-[acyl-carrier protein] + Nicotinamide adenine dinucleotide phosphate  (cytosol)
   Genes: SAG0043_RS112165 or SAG0043_RS118305
   MetaNetX MNXR68186

115. 3-hydroxyacyl-[acyl-carrier-protein] dehydratase (n-C16:0), EC 4.2.1.59
   R-3-hydroxypalmitoyl-[acyl-carrier protein] => Water + trans-Hexadec-2-enoyl-[acyl-carrier protein]  (cytosol)
   MetaNetX MNXR68172

116. enoyl-[acyl-carrier-protein] reductase (NADH) (n-C16:0), EC 1.3.1.9
   proton + Nicotinamide adenine dinucleotide - reduced + trans-Hexadec-2-enoyl-[acyl-carrier protein] => Nicotinamide adenine dinucleotide + Palmitoyl-ACP (n-C16:0ACP)  (cytosol)
   MetaNetX MNXR74372

117. 3-oxoacyl-[acyl-carrier-protein] synthase (n-C18:0), EC 2.3.1.41
   proton + Malonyl-[acyl-carrier protein] + Palmitoyl-ACP (n-C16:0ACP) => 3-Oxooctadecanoyl-[acyl-carrier protein] + acyl carrier protein + Carbon dioxide  (cytosol)
   Genes: SAG0043_RS118325 and (SAG0043_RS112130 or SAG0043_RS118300)
   MetaNetX MNXR79893

118. 3-oxoacyl-[acyl-carrier-protein] reductase (n-C18:0), EC 1.1.1.100
   3-Oxooctadecanoyl-[acyl-carrier protein] + proton + Nicotinamide adenine dinucleotide phosphate - reduced <=> (R)-3-Hydroxyoctadecanoyl-[acyl-carrier protein] + Nicotinamide adenine dinucleotide phosphate  (cytosol)
   Genes: SAG0043_RS118305 or SAG0043_RS112165
   MetaNetX MNXR27735

119. 3-hydroxyacyl-[acyl-carrier-protein] dehydratase (n-C18:0), EC 4.2.1.59
   (R)-3-Hydroxyoctadecanoyl-[acyl-carrier protein] => Water + trans-octadec-2-enoyl-[acyl-carrier protein]  (cytosol)
   MetaNetX MNXR27736

120. enoyl-[acyl-carrier-protein] reductase (NADH) (n-C18:0), EC 1.3.1.9
   proton + Nicotinamide adenine dinucleotide - reduced + trans-octadec-2-enoyl-[acyl-carrier protein] => Nicotinamide adenine dinucleotide + Octadecanoyl-ACP (n-C18:0ACP)  (cytosol)
   MetaNetX MNXR27738

Subsystem: Fatty acid synthesis